# Cardiolipin Biosynthesis CL(i-14:0/i-17:0/i-22:0/a-25:0) (SMP0459021, PW477599)

Organism: Homo sapiens
Category: Metabolite Pathway / Metabolic

## Description
Cardiolipin (CL) is an important component of the inner mitochondrial membrane where it constitutes about 20% of the total lipid composition. It is essential for the optimal function of numerous enzymes that are involved in mitochondrial energy metabolism (Wikipedia). Cardiolipin biosynthesis occurs mainly in the mitochondria, but there also exists an alternative synthesis route for CDP-diacylglycerol that takes place in the endoplasmic reticulum. This second route may supplement this pathway. All membrane-localized enzymes are coloured dark green in the image. First, dihydroxyacetone phosphate (or glycerone phosphate) from glycolysis is used by the cytosolic enzyme glycerol-3-phosphate dehydrogenase [NAD(+)] to synthesize sn-glycerol 3-phosphate. Second, the mitochondrial outer membrane enzyme glycerol-3-phosphate acyltransferase esterifies an acyl-group to the sn-1 position of sn-glycerol 3-phosphate to form 1-acyl-sn-glycerol 3-phosphate (lysophosphatidic acid or LPA). Third, the enzyme 1-acyl-sn-glycerol-3-phosphate acyltransferase converts LPA into phosphatidic acid (PA or 1,2-diacyl-sn-glycerol 3-phosphate) by esterifying an acyl-group to the sn-2 position of the glycerol backbone. PA is then transferred to the inner mitochondrial membrane to continue cardiolipin synthesis. Fourth, magnesium-dependent phosphatidate cytidylyltransferase catalyzes the conversion of PA into CDP-diacylglycerol. Fifth, CDP-diacylglycerol--glycerol-3-phosphate 3-phosphatidyltransferase synthesizes phosphatidylglycerophosphate (PGP). Sixth, phosphatidylglycerophosphatase and protein-tyrosine phosphatase dephosphorylates PGP to form phosphatidylglycerol (PG). Last, cardiolipin synthase catalyzes the synthesis of cardiolipin by transferring a phosphatidyl group from a second CDP-diacylglycerol to PG. It requires a divalent metal cation cofactor.

## Proteins
Glycerol-3-phosphate dehydrogenase [NAD(+)], cytoplasmic (GPD1, P21695); 1-Acyl-sn-glycerol-3-phosphate acyltransferase epsilon (AGPAT5, Q9NUQ2); Phosphatidate cytidylyltransferase 2 (CDS2, O95674); CDP-diacylglycerol--glycerol-3-phosphate 3-phosphatidyltransferase, mitochondrial (PGS1, Q32NB8); Phosphatidylglycerophosphatase and protein-tyrosine phosphatase 1 (PTPMT1, Q8WUK0); Cardiolipin synthase (CRLS1, Q9UJA2); Glycerol-3-phosphate acyltransferase

## Genes in the diagram
GPAM

## Metabolites
CDP-DG(i-14:0/i-17:0); CDP-DG(i-22:0/a-25:0); Coenzyme A; Cytidine monophosphate; Cytidine triphosphate; Dihydroxyacetone phosphate; Glycerol 3-phosphate; Hydrogen Ion; Isoheptadecanoyl-CoA; Isotetradecanoyl-CoA; LysoPA(i-14:0/0:0); NAD; NADH; PA(i-14:0/i-17:0); PG(16:0/16:0); PGP(i-14:0/i-17:0); Phosphate; Pyrophosphate; Water

## Reactions among these elements
1. Dihydroxyacetone phosphate + NADH => Glycerol 3-phosphate + NAD; catalyst: Glycerol-3-phosphate dehydrogenase [NAD(+)], cytoplasmic (GPD1)
2. Isotetradecanoyl-CoA + Glycerol 3-phosphate => Coenzyme A + LysoPA(i-14:0/0:0); catalyst: Glycerol-3-phosphate acyltransferase (GPAM)
3. LysoPA(i-14:0/0:0) + Isoheptadecanoyl-CoA => PA(i-14:0/i-17:0) + Coenzyme A; catalyst: 1-Acyl-sn-glycerol-3-phosphate acyltransferase epsilon (AGPAT5)
4. Cytidine triphosphate + PA(i-14:0/i-17:0) => Pyrophosphate + CDP-DG(i-14:0/i-17:0); catalyst: Phosphatidate cytidylyltransferase 2 (CDS2)
5. CDP-DG(i-14:0/i-17:0) + Glycerol 3-phosphate => PGP(i-14:0/i-17:0) + Cytidine monophosphate; catalyst: CDP-diacylglycerol--glycerol-3-phosphate 3-phosphatidyltransferase, mitochondrial (PGS1)

## References
PMID 16678169, PMID 21173190, PMID 22409430, PMID 18238778, PMID 24549054, PMID 7772607, PMID 14702039, PMID 17974005